Citrate cycle (TCA cycle) in Pseudomonas aeruginosa PAO1
Subsystem of modelPOA (euba/BacArena), a genome-scale metabolic model of Pseudomonas aeruginosa PAO1. It holds 7 reactions and 22 genes.

1. Threonyl-tRNA synthetase
   ATP + L-Threonine + tRNA(Thr) => L-Threonyl-tRNA(Thr) + Pyrophosphate + AMP
   Genes: thrS [PA2744]

2. L-Aspartate:2-oxoglutarate aminotransferase (R)
   H+ + L-Aspartate + Prephenate => L-Arogenate + Oxaloacetate
   Genes: phhC [PA0870] or PA3139

3. L-Glutamate 5-semialdehyde:NAD+ oxidoreductase
   NAD+ + L-Glutamate 5-semialdehyde + H2O => 2 H+ + L-Glutamate + NADH
   Genes: putA [PA0782]

4. L-Glutamate racemase
   L-Glutamate <=> D-Glutamate
   Genes: murI [PA4662]

5. N-Formimino-L-glutamate formiminohydrolase
   H2O + N-Formimino-L-glutamate => L-Glutamate + Formamide
   Genes: hutG [PA5091] or PA3175

6. gamma-butyrobetaine transport in via ABC system
   gamma-butyrobetaine[e] + ATP + H2O => Orthophosphate + gamma-butyrobetaine + H+ + ADP
   Genes: ((PA5094 or PA5376) and (PA5095 or PA5377) and (PA5103 or PA5096 or PA3236 or PA5378 or PA0030 or PA5388)) or (PA3891 and (PA3890 or PA3888) and PA3889)

7. pyocyanin synthesis
   5-methylphenazine-1-carboxylic acid betaine + Oxygen + NADH + H+ => Pyocyanine + NAD+ + CO2 + H2O
   Genes: phzS [PA4217]

Genes: murI, thrS, phhC, PA3139, putA, hutG, PA3175, PA5094, PA5376, PA5095, PA5377, PA5103, PA5096, PA3236, PA5378, PA0030, PA5388, PA3891, PA3890, PA3888, PA3889, phzS